# Metabolic pathways - Citrobacter sp. CRE-46 (part 4 of 10)
KEGG pathway cie01100
Organism: Citrobacter sp. CRE-46 (Prokaryotes > Bacteria > Enterobacteria > Citrobacter)
Derived from the reference map by orthology, which does not show that the pathway is active here.
Only part of this genome's gene assignments is listed here.

Tryptophan biosynthesis, chorismate => tryptophan (module M00023, complete in this genome):
1) Chorismate <=> Anthranilate. Chorismate + Ammonia <=> Anthranilate + Pyruvate + H2O (R00985, EC 4.1.3.27). Catalysed by anthranilate synthase component I: AN232_16905; anthranilate synthase/phosphoribosyltransferase: AN232_16900. Alternatively: Chorismate + L-Glutamine <=> Anthranilate + Pyruvate + L-Glutamate (R00986, EC 4.1.3.27). Catalysed by anthranilate synthase component I: AN232_16905; anthranilate synthase/phosphoribosyltransferase: AN232_16900.
2) Anthranilate <=> N-(5-Phospho-D-ribosyl)anthranilate. N-(5-Phospho-D-ribosyl)anthranilate + Diphosphate <=> Anthranilate + 5-Phospho-alpha-D-ribose 1-diphosphate (R01073, EC 2.4.2.18). Catalysed by anthranilate synthase/phosphoribosyltransferase: AN232_16900.
3) N-(5-Phospho-D-ribosyl)anthranilate <=> 1-(2-Carboxyphenylamino)-1-deoxy-D-ribulose 5-phosphate (R03509, EC 5.3.1.24). Catalysed by phosphoribosylanthranilate isomerase: AN232_29420; indole-3-glycerol phosphate synthase / phosphoribosylanthranilate isomerase: AN232_16895.
4) 1-(2-Carboxyphenylamino)-1-deoxy-D-ribulose 5-phosphate <=> Indoleglycerol phosphate. 1-(2-Carboxyphenylamino)-1-deoxy-D-ribulose 5-phosphate <=> Indoleglycerol phosphate + CO2 + H2O (R03508, EC 4.1.1.48). Catalysed by indole-3-glycerol phosphate synthase / phosphoribosylanthranilate isomerase: AN232_16895.
5) Indoleglycerol phosphate <=> L-Tryptophan. L-Serine + Indoleglycerol phosphate <=> L-Tryptophan + D-Glyceraldehyde 3-phosphate + H2O (R02722, EC 4.2.1.20). Catalysed by tryptophan synthase alpha chain: AN232_16885; tryptophan synthase beta chain: trpB (AN232_16890).

De novo pyrimidine biosynthesis, glutamine (+ PRPP) => UMP (module M00051, complete in this genome):
1) L-Glutamine <=> Carbamoyl phosphate. 2 ATP + L-Glutamine + HCO3- + H2O <=> 2 ADP + Orthophosphate + L-Glutamate + Carbamoyl phosphate (R00575, EC 6.3.5.5). Catalysed by carbamoyl-phosphate synthase large subunit: carB (AN232_00025), AN232_25200; carbamoyl-phosphate synthase small subunit: AN232_00030.
2) Carbamoyl phosphate <=> N-Carbamoyl-L-aspartate. Carbamoyl phosphate + L-Aspartate <=> Orthophosphate + N-Carbamoyl-L-aspartate (R01397, EC 2.1.3.2). Catalysed by aspartate carbamoyltransferase catalytic subunit: AN232_01060; aspartate carbamoyltransferase regulatory subunit: AN232_01065.
3) N-Carbamoyl-L-aspartate <=> (S)-Dihydroorotate. (S)-Dihydroorotate + H2O <=> N-Carbamoyl-L-aspartate (R01993, EC 3.5.2.3). Catalysed by dihydroorotase: AN232_01230, AN232_20345.
4) (S)-Dihydroorotate <=> Orotate. (S)-Dihydroorotate + Quinone <=> Orotate + Hydroquinone (R01868, EC 1.3.5.2). Catalysed by dihydroorotate dehydrogenase: AN232_21710.
5) Orotate + 5-Phospho-alpha-D-ribose 1-diphosphate <=> Orotidine 5'-phosphate. Orotidine 5'-phosphate + Diphosphate <=> Orotate + 5-Phospho-alpha-D-ribose 1-diphosphate (R01870, EC 2.4.2.10). Catalysed by orotate phosphoribosyltransferase: AN232_05000.
6) Orotidine 5'-phosphate <=> UMP. Orotidine 5'-phosphate <=> UMP + CO2 (R00965, EC 4.1.1.23). Catalysed by orotidine-5'-phosphate decarboxylase: AN232_16990.

Glyoxylate cycle (module M00012, complete in this genome):
1) Acetyl-CoA + Oxaloacetate <=> Citrate. Reaction R00351 (gltA, AN232_24705), as in step 1 of module M00009.
2) Citrate <=> cis-Aconitate. Reaction R01325 (acnA, acnB), as in step 2 of module M00009.
3) cis-Aconitate <=> Isocitrate. Reaction R01900 (acnA, acnB), as in step 2 of module M00009.
4) Isocitrate <=> Glyoxylate. Isocitrate <=> Succinate + Glyoxylate (R00479, EC 4.1.3.1). Catalysed by isocitrate/methylisocitrate lyase: AN232_02860.
5) Acetyl-CoA + Glyoxylate <=> (S)-Malate. (S)-Malate + CoA <=> Acetyl-CoA + H2O + Glyoxylate (R00472, EC 2.3.3.9). Catalysed by malate synthase: AN232_02865.
6) (S)-Malate <=> Oxaloacetate. Reaction R00342 (AN232_07065), as in step 10 of module M00009.

Und-P-alpha-L-Ara4N biosynthesis, UDP-Glc => UDP-L-Ara4FN => Und-P-alpha-L-Ara4N (module M00761, complete in this genome):
1) UDP-glucose <=> UDP-glucuronate. UDP-glucose + H2O + 2 NAD+ <=> UDP-glucuronate + 2 NADH + 2 H+ (R00286, EC 1.1.1.22). Catalysed by UDPglucose 6-dehydrogenase: AN232_13770.
2) UDP-glucuronate <=> UDP-L-Ara4O. UDP-glucuronate + NAD+ <=> UDP-L-Ara4O + CO2 + NADH + H+ (R07658, EC 1.1.1.305). Catalysed by UDP-4-amino-4-deoxy-L-arabinose formyltransferase / UDP-glucuronic acid dehydrogenase (UDP-4-keto-hexauronic acid decarboxylating): AN232_12520.
3) UDP-L-Ara4O <=> UDP-L-Ara4N. UDP-L-Ara4O + L-Glutamate <=> UDP-L-Ara4N + 2-Oxoglutarate (R07659, EC 2.6.1.87). Catalysed by UDP-4-amino-4-deoxy-L-arabinose-oxoglutarate aminotransferase: AN232_12530.
4) UDP-L-Ara4N <=> UDP-L-Ara4FN. 10-Formyltetrahydrofolate + UDP-L-Ara4N <=> Tetrahydrofolate + UDP-L-Ara4FN (R07660, EC 2.1.2.13). Catalysed by UDP-4-amino-4-deoxy-L-arabinose formyltransferase / UDP-glucuronic acid dehydrogenase (UDP-4-keto-hexauronic acid decarboxylating): AN232_12520.
5) UDP-L-Ara4FN <=> Undecaprenyl phosphate alpha-L-Ara4FN. UDP-L-Ara4FN + di-trans,poly-cis-Undecaprenyl phosphate <=> Undecaprenyl phosphate alpha-L-Ara4FN + UDP (R07661, EC 2.4.2.53). Catalysed by undecaprenyl-phosphate 4-deoxy-4-formamido-L-arabinose transferase: AN232_12525.
6) Undecaprenyl phosphate alpha-L-Ara4FN <=> Undecaprenyl phosphate alpha-L-Ara4N. Undecaprenyl phosphate alpha-L-Ara4FN + H2O <=> Undecaprenyl phosphate alpha-L-Ara4N + Formate (R07662, EC 3.5.1.-). Catalysed by undecaprenyl phosphate-alpha-L-ara4FN deformylase: AN232_12515.

Pyrimidine deoxyribonucleotide biosynthesis, UDP => dTTP (module M00938, complete in this genome):
1) UDP <=> dUDP. Reaction R02018 (AN232_10090, AN232_12600, nrdF, AN232_12595), as in step 7 of module M00053.
2) dUDP <=> dUTP. Reaction R02331 (AN232_11010), as in step 8 of module M00053.
3) dUTP <=> dUMP. dUTP + H2O <=> dUMP + Diphosphate (R02100, EC 3.6.1.23). Catalysed by dUTP diphosphatase: AN232_05015.
4) dUMP <=> dTMP. dUMP + 5,10-Methylenetetrahydrofolate <=> Dihydrofolate + dTMP (R02101, EC 2.1.1.45). Catalysed by thymidylate synthase: AN232_09260.
5) dTMP <=> dTDP. ATP + dTMP <=> ADP + dTDP (R02094, EC 2.7.4.9). Catalysed by dTMP kinase: AN232_20160.
6) dTDP <=> dTTP. ATP + dTDP <=> ADP + dTTP (R02093, EC 2.7.4.6). Catalysed by nucleoside-diphosphate kinase: AN232_11010.

Ornithine biosynthesis, glutamate => ornithine (module M00028, complete in this genome):
1) L-Glutamate <=> N-Acetyl-L-glutamate. Acetyl-CoA + L-Glutamate <=> CoA + N-Acetyl-L-glutamate (R00259, EC 2.3.1.1). Catalysed by amino-acid N-acetyltransferase: AN232_09310.
2) N-Acetyl-L-glutamate <=> N-Acetyl-L-glutamate 5-phosphate. ATP + N-Acetyl-L-glutamate <=> ADP + N-Acetyl-L-glutamate 5-phosphate (R02649, EC 2.7.2.8). Catalysed by acetylglutamate kinase: argB (AN232_03165).
3) N-Acetyl-L-glutamate 5-phosphate <=> N-Acetyl-L-glutamate 5-semialdehyde. N-Acetyl-L-glutamate 5-semialdehyde + Orthophosphate + NADP+ <=> N-Acetyl-L-glutamate 5-phosphate + NADPH + H+ (R03443, EC 1.2.1.38). Catalysed by N-acetyl-gamma-glutamyl-phosphate reductase: AN232_03170.
4) N-Acetyl-L-glutamate 5-semialdehyde <=> N-Acetylornithine. N-Acetylornithine + 2-Oxoglutarate <=> N-Acetyl-L-glutamate 5-semialdehyde + L-Glutamate (R02283, EC 2.6.1.11). Catalysed by acetylornithine/N-succinyldiaminopimelate aminotransferase: AN232_06345.
5) N-Acetylornithine <=> L-Ornithine. N-Acetylornithine + H2O <=> Acetate + L-Ornithine (R00669, EC 3.5.1.16). Catalysed by acetylornithine deacetylase: AN232_03175.

Guanine ribonucleotide biosynthesis, IMP => GDP,GTP (module M00050, complete in this genome):
1) IMP <=> Xanthosine 5'-phosphate. IMP + NAD+ + H2O <=> Xanthosine 5'-phosphate + NADH + H+ (R01130, EC 1.1.1.205). Catalysed by IMP dehydrogenase: AN232_11135.
2) Xanthosine 5'-phosphate <=> GMP. ATP + Xanthosine 5'-phosphate + Ammonia <=> AMP + Diphosphate + GMP (R01230, EC 6.3.5.2). Catalysed by GMP synthase (glutamine-hydrolysing): AN232_11140, AN232_11585. Alternatively: ATP + Xanthosine 5'-phosphate + L-Glutamine + H2O <=> AMP + Diphosphate + GMP + L-Glutamate (R01231, EC 6.3.5.2). Catalysed by GMP synthase (glutamine-hydrolysing): AN232_11140, AN232_11585.
3) GMP <=> GDP. ATP + GMP <=> ADP + GDP (R00332, EC 2.7.4.8). Catalysed by guanylate kinase: AN232_04880.
4) GDP <=> GTP. ATP + GDP <=> ADP + GTP (R00330, EC 2.7.4.6). Catalysed by nucleoside-diphosphate kinase: AN232_11010.

Pyrimidine ribonucleotide biosynthesis, UMP => UDP/UTP,CDP/CTP (module M00052, complete in this genome):
1) UMP <=> UDP. ATP + UMP <=> ADP + UDP (R00158, EC 2.7.4.22). Catalysed by uridylate kinase: AN232_25615.
2) UDP <=> UTP. ATP + UDP <=> ADP + UTP (R00156, EC 2.7.4.6). Catalysed by nucleoside-diphosphate kinase: AN232_11010.
3) UTP <=> CTP. ATP + UTP + Ammonia <=> ADP + Orthophosphate + CTP (R00571, EC 6.3.4.2). Catalysed by CTP synthase: pyrG (AN232_09520). Alternatively: ATP + UTP + L-Glutamine + H2O <=> ADP + Orthophosphate + CTP + L-Glutamate (R00573, EC 6.3.4.2). Catalysed by CTP synthase: pyrG.
4) CTP <=> CDP. ATP + CDP <=> ADP + CTP (R00570, EC 2.7.4.6). Catalysed by nucleoside-diphosphate kinase: AN232_11010.

GABA biosynthesis, prokaryotes, putrescine => GABA (module M00136, complete in this genome):
1) Putrescine <=> gamma-L-Glutamylputrescine. ATP + L-Glutamate + Putrescine <=> ADP + Orthophosphate + gamma-L-Glutamylputrescine (R07414, EC 6.3.1.11). Catalysed by gamma-glutamylputrescine synthase: AN232_24810.
2) gamma-L-Glutamylputrescine <=> gamma-Glutamyl-gamma-aminobutyraldehyde. gamma-L-Glutamylputrescine + H2O + Oxygen <=> gamma-Glutamyl-gamma-aminobutyraldehyde + Ammonia + Hydrogen peroxide (R07415, EC 1.4.3.-). Catalysed by gamma-glutamylputrescine oxidase: AN232_24830.
3) gamma-Glutamyl-gamma-aminobutyraldehyde <=> 4-(L-gamma-Glutamylamino)butanoate. gamma-Glutamyl-gamma-aminobutyraldehyde + NAD+ + H2O <=> 4-(L-gamma-Glutamylamino)butanoate + NADH + H+ (R07417, EC 1.2.1.99). Catalysed by 4-(gamma-glutamylamino)butanal dehydrogenase: AN232_24825. Alternatively: gamma-Glutamyl-gamma-aminobutyraldehyde + NADP+ + H2O <=> 4-(L-gamma-Glutamylamino)butanoate + NADPH + H+ (R07418, EC 1.2.1.99). Catalysed by 4-(gamma-glutamylamino)butanal dehydrogenase: AN232_24825.
4) 4-(L-gamma-Glutamylamino)butanoate <=> 4-Aminobutanoate. 4-(L-gamma-Glutamylamino)butanoate + H2O <=> 4-Aminobutanoate + L-Glutamate (R07419, EC 3.5.1.94). Catalysed by gamma-glutamyl-gamma-aminobutyrate hydrolase: AN232_24815.

Glucuronate degradation, glucuronate => pyruvate + glyceraldehyde-3P (module M00061, complete in this genome):
1) D-Glucuronate <=> D-Fructuronate (R01482, EC 5.3.1.12). Catalysed by glucuronate isomerase: AN232_07770.
2) D-Fructuronate <=> D-Mannonate. D-Mannonate + NAD+ <=> D-Fructuronate + NADH + H+ (R02454, EC 1.1.1.57). Catalysed by fructuronate reductase: AN232_00650, AN232_05745, AN232_18220.
3) D-Mannonate <=> 2-Dehydro-3-deoxy-D-gluconate. D-Mannonate <=> 2-Dehydro-3-deoxy-D-gluconate + H2O (R05606, EC 4.2.1.8). Catalysed by mannonate dehydratase: uxuA (AN232_00655), uxuA (AN232_05750), uxuA (AN232_12920); mannonate dehydratase: AN232_18235.
4) 2-Dehydro-3-deoxy-D-gluconate <=> 2-Dehydro-3-deoxy-6-phospho-D-gluconate. ATP + 2-Dehydro-3-deoxy-D-gluconate <=> ADP + 2-Dehydro-3-deoxy-6-phospho-D-gluconate (R01541, EC 2.7.1.45). Catalysed by 2-dehydro-3-deoxygluconokinase: AN232_05425, AN232_05570.
5) 2-Dehydro-3-deoxy-6-phospho-D-gluconate <=> Pyruvate + D-Glyceraldehyde 3-phosphate. 2-Dehydro-3-deoxy-6-phospho-D-gluconate <=> D-Glyceraldehyde 3-phosphate + Pyruvate (R05605, EC 4.1.2.14). Catalysed by 2-dehydro-3-deoxyphosphogluconate aldolase / (4S)-4-hydroxy-2-oxoglutarate aldolase: AN232_15360; 2-dehydro-3-deoxy-phosphogluconate aldolase: AN232_04685.

ADP-LDmanHep biosynthesis, sedoheptulose-7P => ADP-LDmanHep (module M00064, complete in this genome):
1) Sedoheptulose 7-phosphate <=> D-glycero-beta-D-manno-Heptose 7-phosphate (R05645, EC 5.3.1.28). Catalysed by D-sedoheptulose 7-phosphate isomerase: AN232_25300.
2) D-glycero-beta-D-manno-Heptose 7-phosphate <=> D-glycero-beta-D-manno-Heptose 1,7-bisphosphate. ATP + D-glycero-beta-D-manno-Heptose 7-phosphate <=> ADP + D-glycero-beta-D-manno-Heptose 1,7-bisphosphate (R05646, EC 2.7.1.167). Catalysed by D-beta-D-heptose 7-phosphate kinase / D-beta-D-heptose 1-phosphate adenosyltransferase: AN232_08070.
3) D-glycero-beta-D-manno-Heptose 1,7-bisphosphate <=> D-glycero-beta-D-manno-Heptose 1-phosphate. D-glycero-beta-D-manno-Heptose 1,7-bisphosphate + H2O <=> D-glycero-beta-D-manno-Heptose 1-phosphate + Orthophosphate (R05647, EC 3.1.3.82). Catalysed by D-glycero-D-manno-heptose 1,7-bisphosphate phosphatase: AN232_25470.
4) D-glycero-beta-D-manno-Heptose 1-phosphate <=> ADP-D-glycero-beta-D-manno-heptose. ATP + D-glycero-beta-D-manno-Heptose 1-phosphate <=> Diphosphate + ADP-D-glycero-beta-D-manno-heptose (R05644, EC 2.7.7.70). Catalysed by D-beta-D-heptose 7-phosphate kinase / D-beta-D-heptose 1-phosphate adenosyltransferase: AN232_08070.
5) ADP-D-glycero-beta-D-manno-heptose <=> ADP-L-glycero-beta-D-manno-heptose (R05176, EC 5.1.3.20). Catalysed by ADP-L-glycero-D-manno-heptose 6-epimerase: AN232_05105.

NAD biosynthesis, aspartate => quinolinate => NAD (module M00115, complete in this genome):
1) L-Aspartate <=> Iminoaspartate. L-Aspartate + Oxygen <=> Iminoaspartate + Hydrogen peroxide (R00481, EC 1.4.3.16). Catalysed by L-aspartate oxidase: AN232_10695.
2) Iminoaspartate <=> Quinolinate. Quinolinate + 2 H2O + Orthophosphate <=> Iminoaspartate + Glycerone phosphate (R04292, EC 2.5.1.72). Catalysed by quinolinate synthase: AN232_22595.
3) Quinolinate <=> Nicotinate D-ribonucleotide. Nicotinate D-ribonucleotide + Diphosphate + CO2 <=> Quinolinate + 5-Phospho-alpha-D-ribose 1-diphosphate (R03348, EC 2.4.2.19). Catalysed by nicotinate-nucleotide pyrophosphorylase (carboxylating): AN232_25935.
4) Nicotinate D-ribonucleotide <=> Deamino-NAD+. ATP + Nicotinate D-ribonucleotide <=> Diphosphate + Deamino-NAD+ (R03005, EC 2.7.7.1, 2.7.7.18). Catalysed by nicotinate-nucleotide adenylyltransferase: AN232_23125; HTH-type transcriptional regulator, transcriptional repressor of NAD biosynthesis genes: AN232_00245.
5) Deamino-NAD+ <=> NAD+. ATP + Deamino-NAD+ + Ammonia <=> AMP + Diphosphate + NAD+ (R00189, EC 6.3.1.5). Catalysed by NAD+ synthase: nadE (AN232_19345).

Pantothenate biosynthesis, valine/L-aspartate => pantothenate (module M00119, complete in this genome):
1) L-Valine <=> 3-Methyl-2-oxobutanoic acid. Reaction R01214 (AN232_04165), as in step 5 of module M00019.
2) 3-Methyl-2-oxobutanoic acid <=> 2-Dehydropantoate. 5,10-Methylenetetrahydrofolate + 3-Methyl-2-oxobutanoic acid + H2O <=> Tetrahydrofolate + 2-Dehydropantoate (R01226, EC 2.1.2.11). Catalysed by 3-methyl-2-oxobutanoate hydroxymethyltransferase: panB (AN232_25765).
3) 2-Dehydropantoate <=> (R)-Pantoate. (R)-Pantoate + NADP+ <=> 2-Dehydropantoate + NADPH + H+ (R02472, EC 1.1.1.169). Catalysed by 2-dehydropantoate 2-reductase: AN232_24215.
4) New starting compound: L-Aspartate <=> beta-Alanine. L-Aspartate <=> beta-Alanine + CO2 (R00489, EC 4.1.1.11). Catalysed by aspartate 1-decarboxylase: panD (AN232_25775).
5) (R)-Pantoate + beta-Alanine <=> Pantothenate. ATP + (R)-Pantoate + beta-Alanine <=> AMP + Diphosphate + Pantothenate (R02473, EC 6.3.2.1). Catalysed by pantoate--beta-alanine ligase: AN232_25770.

Coenzyme A biosynthesis, pantothenate => CoA (module M00120, complete in this genome):
1) Pantothenate <=> D-4'-Phosphopantothenate. ATP + Pantothenate <=> ADP + D-4'-Phosphopantothenate (R03018, EC 2.7.1.33). Catalysed by type I pantothenate kinase: AN232_03075.
2) D-4'-Phosphopantothenate <=> (R)-4'-Phosphopantothenoyl-L-cysteine. CTP + D-4'-Phosphopantothenate + L-Cysteine <=> CMP + Diphosphate + (R)-4'-Phosphopantothenoyl-L-cysteine (R04231, EC 6.3.2.5). Catalysed by phosphopantothenoylcysteine decarboxylase / phosphopantothenate---cysteine ligase: coaBC (AN232_05020).
3) (R)-4'-Phosphopantothenoyl-L-cysteine <=> Pantetheine 4'-phosphate. (R)-4'-Phosphopantothenoyl-L-cysteine <=> Pantetheine 4'-phosphate + CO2 (R03269, EC 4.1.1.36). Catalysed by phosphopantothenoylcysteine decarboxylase / phosphopantothenate---cysteine ligase: coaBC.
4) Pantetheine 4'-phosphate <=> Dephospho-CoA. ATP + Pantetheine 4'-phosphate <=> Diphosphate + Dephospho-CoA (R03035, EC 2.7.7.3). Catalysed by pantetheine-phosphate adenylyltransferase: AN232_05045.
5) Dephospho-CoA <=> CoA. ATP + Dephospho-CoA <=> ADP + CoA (R00130, EC 2.7.1.24). Catalysed by dephospho-CoA kinase: AN232_25960.

Biotin biosynthesis, pimeloyl-ACP/CoA => biotin (module M00123, complete in this genome):
1) Pimeloyl-[acyl-carrier protein] <=> 8-Amino-7-oxononanoate. Pimeloyl-[acyl-carrier protein] + L-Alanine <=> 8-Amino-7-oxononanoate + Acyl-carrier protein + CO2 (R10124, EC 2.3.1.47). Catalysed by 8-amino-7-oxononanoate synthase: bioF (AN232_22455).
2) New starting compound: Pimeloyl-CoA <=> 8-Amino-7-oxononanoate. Pimeloyl-CoA + L-Alanine <=> 8-Amino-7-oxononanoate + CoA + CO2 (R03210, EC 2.3.1.47). Catalysed by 8-amino-7-oxononanoate synthase: bioF.
3) 8-Amino-7-oxononanoate <=> 7,8-Diaminononanoate. S-Adenosyl-L-methionine + 8-Amino-7-oxononanoate <=> S-Adenosyl-4-methylthio-2-oxobutanoate + 7,8-Diaminononanoate (R03231, EC 2.6.1.62). Catalysed by adenosylmethionine---8-amino-7-oxononanoate aminotransferase: AN232_22465.
4) 7,8-Diaminononanoate <=> Dethiobiotin. ATP + 7,8-Diaminononanoate + CO2 <=> ADP + Orthophosphate + Dethiobiotin (R03182, EC 6.3.3.3). Catalysed by dethiobiotin synthetase: AN232_18290, AN232_22445.
5) Dethiobiotin <=> Biotin. Dethiobiotin + Sulfur donor + 2 S-Adenosyl-L-methionine + 2 e- + 2 H+ <=> Biotin + 2 L-Methionine + 2 5'-Deoxyadenosine (R01078, EC 2.8.1.6). Catalysed by biotin synthase: AN232_22460.

Ascorbate degradation, ascorbate => D-xylulose-5P (module M00550, complete in this genome):
1) Ascorbate <=> L-Ascorbate 6-phosphate. Protein N(pi)-phospho-L-histidine + Ascorbate <=> Protein histidine + L-Ascorbate 6-phosphate (R07671, EC 2.7.1.194). Catalysed by ascorbate PTS system EIIA or EIIAB component: AN232_01575; ascorbate PTS system EIIB component: AN232_01580; ascorbate PTS system EIIC component: AN232_01585.
2) L-Ascorbate 6-phosphate <=> 3-Dehydro-L-gulonate 6-phosphate. L-Ascorbate 6-phosphate + H2O <=> 3-Dehydro-L-gulonate 6-phosphate (R07677, EC 3.1.1.-). Catalysed by L-ascorbate 6-phosphate lactonase: AN232_01590.
3) 3-Dehydro-L-gulonate 6-phosphate <=> L-Xylulose 5-phosphate. 3-Dehydro-L-gulonate 6-phosphate + H+ <=> L-Xylulose 5-phosphate + CO2 (R07125, EC 4.1.1.85). Catalysed by 3-dehydro-L-gulonate-6-phosphate decarboxylase: ulaD (AN232_01570), AN232_05290.
4) L-Xylulose 5-phosphate <=> L-Ribulose 5-phosphate. L-Ribulose 5-phosphate <=> L-Xylulose 5-phosphate (R03244, EC 5.1.3.22). Catalysed by L-ribulose-5-phosphate 3-epimerase: AN232_01565, AN232_05285.
5) L-Ribulose 5-phosphate <=> D-Xylulose 5-phosphate (R05850, EC 5.1.3.4). Catalysed by L-ribulose-5-phosphate 4-epimerase: araD (AN232_01560), araD (AN232_05280), araD (AN232_26170).

Dissimilatory nitrate reduction, nitrate => ammonia (module M00530, complete in this genome):
1) Nitrate <=> Nitrite. Nitrite + Acceptor + H2O <=> Nitrate + Reduced acceptor (R00798, EC 1.7.99.-). Catalysed by nitrate reductase / nitrite oxidoreductase, alpha subunit: AN232_16705, AN232_17825; nitrate reductase / nitrite oxidoreductase, beta subunit: narH (AN232_16710), narH (AN232_17820); nitrate reductase gamma subunit: narI (AN232_16720), narI (AN232_17810); nitrate reductase (cytochrome): AN232_12720; nitrate reductase (cytochrome), electron transfer subunit: napB (AN232_12735). Alternatively: Nitrate + Hydroquinone <=> Nitrite + Quinone + H2O (R09497, EC 1.7.5.1). Catalysed by nitrate reductase / nitrite oxidoreductase, alpha subunit: AN232_16705, AN232_17825; nitrate reductase / nitrite oxidoreductase, beta subunit: narH; nitrate reductase gamma subunit: narI. Alternatively: 2 Ferrocytochrome + Nitrate <=> 2 Ferricytochrome + Nitrite + H2O (R03071, EC 1.9.6.1). Catalysed by nitrate reductase (cytochrome): AN232_12720.
2) Nitrite <=> Ammonia. Ammonia + 3 NAD+ + 2 H2O <=> Nitrite + 3 NADH + 3 H+ (R00787, EC 1.7.1.15). Catalysed by nitrite reductase (NADH) large subunit: AN232_06315; nitrite reductase (NADH) small subunit: nirD (AN232_06310). Alternatively: Ammonia + 2 H2O + 6 Ferricytochrome c <=> Nitrite + 6 Ferrocytochrome c + 6 H+ (R05712, EC 1.7.2.2). Catalysed by nitrite reductase (cytochrome c-552): nrfA (AN232_02470).

Galacturonate degradation, bacteria, galacturonate => pyruvate + glyceraldehyde-3P (module M00631, complete in this genome):
1) D-Galacturonate <=> D-Tagaturonate (R01983, EC 5.3.1.12). Catalysed by glucuronate isomerase: AN232_07770.
2) D-Tagaturonate <=> D-Altronate. D-Altronate + NAD+ <=> D-Tagaturonate + NADH + H+ (R02555, EC 1.1.1.58). Catalysed by tagaturonate reductase: AN232_00460, AN232_18095.
3) D-Altronate <=> 2-Dehydro-3-deoxy-D-gluconate. D-Altronate <=> 2-Dehydro-3-deoxy-D-gluconate + H2O (R01540, EC 4.2.1.7). Catalysed by altronate hydrolase: AN232_07775; altronate dehydratase small subunit: AN232_03315; altronate dehydratase large subunit: AN232_03320.
4) 2-Dehydro-3-deoxy-D-gluconate <=> 2-Dehydro-3-deoxy-6-phospho-D-gluconate. Reaction R01541 (AN232_05425, AN232_05570), as in step 4 of module M00061.
5) 2-Dehydro-3-deoxy-6-phospho-D-gluconate <=> Pyruvate + D-Glyceraldehyde 3-phosphate. Reaction R05605 (AN232_15360, AN232_04685), as in step 5 of module M00061.

Arginine succinyltransferase pathway, arginine => glutamate (module M00879, complete in this genome):
1) L-Arginine <=> N2-Succinyl-L-arginine. Succinyl-CoA + L-Arginine <=> CoA + N2-Succinyl-L-arginine (R00832, EC 2.3.1.109). Catalysed by arginine N-succinyltransferase: AN232_19380.
2) N2-Succinyl-L-arginine <=> N2-Succinyl-L-ornithine. N2-Succinyl-L-arginine + 2 H2O <=> N2-Succinyl-L-ornithine + CO2 + 2 Ammonia (R04189, EC 3.5.3.23). Catalysed by succinylarginine dihydrolase: astB (AN232_19370).
3) N2-Succinyl-L-ornithine <=> N-Succinyl-L-glutamate 5-semialdehyde. N2-Succinyl-L-ornithine + 2-Oxoglutarate <=> N-Succinyl-L-glutamate 5-semialdehyde + L-Glutamate (R04217, EC 2.6.1.81). Catalysed by succinylornithine aminotransferase: AN232_19385.
4) N-Succinyl-L-glutamate 5-semialdehyde <=> N-Succinyl-L-glutamate. N-Succinyl-L-glutamate 5-semialdehyde + NAD+ + H2O <=> N-Succinyl-L-glutamate + NADH + H+ (R05049, EC 1.2.1.71). Catalysed by succinylglutamic semialdehyde dehydrogenase: astD (AN232_19375).
5) N-Succinyl-L-glutamate <=> L-Glutamate. N-Succinyl-L-glutamate + H2O <=> L-Glutamate + Succinate (R00411, EC 3.5.1.96). Catalysed by succinylglutamate desuccinylase: astE (AN232_19365).

Molybdenum cofactor biosynthesis, GTP => molybdenum cofactor (module M00880, complete in this genome):
1) GTP <=> (8S)-3',8-Cyclo-7,8-dihydroguanosine 5'-triphosphate. GTP + S-Adenosyl-L-methionine + Reduced acceptor <=> (8S)-3',8-Cyclo-7,8-dihydroguanosine 5'-triphosphate + 5'-Deoxyadenosine + L-Methionine + Acceptor (R09394, EC 4.1.99.22). Catalysed by GTP 3',8-cyclase: AN232_22415.
2) (8S)-3',8-Cyclo-7,8-dihydroguanosine 5'-triphosphate <=> Precursor Z. (8S)-3',8-Cyclo-7,8-dihydroguanosine 5'-triphosphate + H2O <=> Precursor Z + Diphosphate (R11372, EC 4.6.1.17). Catalysed by cyclic pyranopterin monophosphate synthase: moaC (AN232_22405).
3) Precursor Z <=> Molybdopterin. Precursor Z + 2 Thiocarboxy-[sulfur-carrier protein] <=> Molybdopterin + 2 Sulfur-carrier protein (R09395, EC 2.8.1.12). Catalysed by molybdopterin synthase catalytic subunit: AN232_22395.
4) Molybdopterin <=> Adenylated molybdopterin. ATP + Molybdopterin <=> Diphosphate + Adenylated molybdopterin (R09726, EC 2.7.7.75). Catalysed by molybdopterin adenylyltransferase: moaB (AN232_22410); molybdopterin adenylyltransferase: AN232_00135.
5) Adenylated molybdopterin <=> Molybdoenzyme molybdenum cofactor. Adenylated molybdopterin + Molybdate <=> Molybdoenzyme molybdenum cofactor + AMP + H2O (R09735, EC 2.10.1.1). Catalysed by molybdopterin molybdotransferase: AN232_22175.

Adenine ribonucleotide biosynthesis, IMP => ADP,ATP (module M00049, complete in this genome):
1) IMP <=> N6-(1,2-Dicarboxyethyl)-AMP. GTP + IMP + L-Aspartate <=> GDP + Orthophosphate + N6-(1,2-Dicarboxyethyl)-AMP (R01135, EC 6.3.4.4). Catalysed by adenylosuccinate synthase: purA (AN232_01640).
2) N6-(1,2-Dicarboxyethyl)-AMP <=> AMP. N6-(1,2-Dicarboxyethyl)-AMP <=> Fumarate + AMP (R01083, EC 4.3.2.2). Catalysed by adenylosuccinate lyase: AN232_19830.
3) AMP <=> ADP. ATP + AMP <=> 2 ADP (R00127, EC 2.7.4.3). Catalysed by adenylate kinase: AN232_23900.
4) ADP <=> ATP. ATP + NDP <=> ADP + Nucleoside triphosphate (R00331, EC 2.7.4.6). Catalysed by nucleoside-diphosphate kinase: AN232_11010.

CMP-KDO biosynthesis, ribulose-5P => CMP-KDO (module M00063, complete in this genome):
1) D-Ribulose 5-phosphate <=> D-Arabinose 5-phosphate. D-Arabinose 5-phosphate <=> D-Ribulose 5-phosphate (R01530, EC 5.3.1.13). Catalysed by arabinose-5-phosphate isomerase: AN232_07235.
2) D-Arabinose 5-phosphate <=> 3-Deoxy-D-manno-octulosonate 8-phosphate. 3-Deoxy-D-manno-octulosonate 8-phosphate + Orthophosphate <=> Phosphoenolpyruvate + D-Arabinose 5-phosphate + H2O (R03254, EC 2.5.1.55). Catalysed by 2-dehydro-3-deoxyphosphooctonate aldolase (KDO 8-P synthase): AN232_16640.
3) 3-Deoxy-D-manno-octulosonate 8-phosphate <=> 3-Deoxy-D-manno-octulosonate. 3-Deoxy-D-manno-octulosonate 8-phosphate + H2O <=> 3-Deoxy-D-manno-octulosonate + Orthophosphate (R03350, EC 3.1.3.45). Catalysed by 3-deoxy-D-manno-octulosonate 8-phosphate phosphatase (KDO 8-P phosphatase): kdsC (AN232_07230).
4) 3-Deoxy-D-manno-octulosonate <=> CMP-3-deoxy-D-manno-octulosonate. CTP + 3-Deoxy-D-manno-octulosonate <=> Diphosphate + CMP-3-deoxy-D-manno-octulosonate (R03351, EC 2.7.7.38). Catalysed by 3-deoxy-manno-octulosonate cytidylyltransferase (CMP-KDO synthetase): AN232_21815.

Histidine degradation, histidine => N-formiminoglutamate => glutamate (module M00045, complete in this genome):
1) L-Histidine <=> Urocanate. L-Histidine <=> Urocanate + Ammonia (R01168, EC 4.3.1.3). Catalysed by histidine ammonia-lyase: hutH (AN232_22475).
2) Urocanate <=> 4-Imidazolone-5-propanoate. 4-Imidazolone-5-propanoate <=> Urocanate + H2O (R02914, EC 4.2.1.49). Catalysed by urocanate hydratase: hutU (AN232_22480).
3) 4-Imidazolone-5-propanoate <=> N-Formimino-L-glutamate. 4-Imidazolone-5-propanoate + H2O <=> N-Formimino-L-glutamate (R02288, EC 3.5.2.7). Catalysed by imidazolonepropionase: AN232_22495.
4) N-Formimino-L-glutamate <=> N-Formyl-L-glutamate. Reaction R02286.
5) N-Formyl-L-glutamate <=> L-Glutamate. Reaction R00525.
Alternative to steps 4-5: N-Formimino-L-glutamate <=> L-Glutamate. N-Formimino-L-glutamate + H2O <=> L-Glutamate + Formamide (R02285, EC 3.5.3.8). Catalysed by formiminoglutamase: AN232_22490.

Assimilatory sulfate reduction, sulfate => H2S (module M00176, complete in this genome):
1) Sulfate <=> Adenylyl sulfate. ATP + Sulfate <=> Diphosphate + Adenylyl sulfate (R00529, EC 2.7.7.4). Catalysed by sulfate adenylyltransferase subunit 1: AN232_09580; sulfate adenylyltransferase subunit 2: AN232_09575.
2) Adenylyl sulfate <=> 3'-Phosphoadenylyl sulfate. ATP + Adenylyl sulfate <=> ADP + 3'-Phosphoadenylyl sulfate (R00509, EC 2.7.1.25). Catalysed by adenylylsulfate kinase: cysC (AN232_09585).
3) 3'-Phosphoadenylyl sulfate <=> Sulfite. Thioredoxin + 3'-Phosphoadenylyl sulfate <=> Thioredoxin disulfide + Sulfite + Adenosine 3',5'-bisphosphate (R02021, EC 1.8.4.8). Catalysed by phosphoadenosine phosphosulfate reductase: AN232_09565.
4) Sulfite <=> Hydrogen sulfide. Hydrogen sulfide + 3 NADP+ + 3 H2O <=> Sulfite + 3 NADPH + 3 H+ (R00858, EC 1.8.1.2). Catalysed by sulfite reductase (NADPH) flavoprotein alpha-component: cysJ (AN232_09555); sulfite reductase (NADPH) hemoprotein beta-component: AN232_09560.

Glycine cleavage system (module M00621, complete in this genome):
1) Glycine + Lipoylprotein <=> [Protein]-S8-aminomethyldihydrolipoyllysine + CO2 (R03425, EC 1.4.4.2). Catalysed by glycine cleavage system P protein (glycine dehydrogenase): AN232_08830.
2) [Protein]-S8-aminomethyldihydrolipoyllysine + Tetrahydrofolate <=> Dihydrolipoylprotein + 5,10-Methylenetetrahydrofolate + Ammonia (R04125, EC 2.1.2.10). Catalysed by glycine cleavage system T protein (aminomethyltransferase): gcvT (AN232_08820).
3) Dihydrolipoylprotein <=> Lipoylprotein. Dihydrolipoylprotein + NAD+ <=> Lipoylprotein + NADH + H+ (R03815, EC 1.8.1.4). Catalysed by dihydrolipoyl dehydrogenase: lpdA.
4) From the substrate of step 2: Glycine + Tetrahydrofolate <=> Ammonia + 5,10-Methylenetetrahydrofolate. Glycine + Tetrahydrofolate + NAD+ <=> 5,10-Methylenetetrahydrofolate + Ammonia + CO2 + NADH + H+ (R01221, EC 1.4.1.27). Catalysed by glycine cleavage system P protein (glycine dehydrogenase): AN232_08830; dihydrolipoyl dehydrogenase: lpdA; glycine cleavage system T protein (aminomethyltransferase): gcvT; glycine cleavage system H protein: gcvH (AN232_08825).

Galactose degradation, Leloir pathway, galactose => alpha-D-glucose-1P (module M00632, complete in this genome):
1) D-Galactose <=> alpha-D-Galactose (R10619, EC 5.1.3.3). Catalysed by aldose 1-epimerase: AN232_03645, AN232_10880, galM (AN232_22565).
2) alpha-D-Galactose <=> alpha-D-Galactose 1-phosphate. ATP + alpha-D-Galactose <=> ADP + alpha-D-Galactose 1-phosphate (R01092, EC 2.7.1.6). Catalysed by galactokinase: AN232_22560.
3) alpha-D-Galactose 1-phosphate + UDP-glucose <=> UDP-alpha-D-galactose + D-Glucose 1-phosphate. UDP-glucose + alpha-D-Galactose 1-phosphate <=> D-Glucose 1-phosphate + UDP-alpha-D-galactose (R00955, EC 2.7.7.12). Catalysed by UDPglucose--hexose-1-phosphate uridylyltransferase: AN232_22555.
4) UDP-alpha-D-galactose <=> UDP-glucose. UDP-glucose <=> UDP-alpha-D-galactose (R00291, EC 5.1.3.2). Catalysed by UDP-glucose 4-epimerase: galE (AN232_10305), galE (AN232_22550).

Leucine biosynthesis, 2-oxoisovalerate => 2-oxoisocaproate (module M00432, complete in this genome):
1) 3-Methyl-2-oxobutanoic acid + Acetyl-CoA <=> alpha-Isopropylmalate. alpha-Isopropylmalate + CoA <=> Acetyl-CoA + 3-Methyl-2-oxobutanoic acid + H2O (R01213, EC 2.3.3.13). Catalysed by 2-isopropylmalate synthase: AN232_26100.
